KBase model GCF_000284515.1: genome-scale metabolic model of Halobacillus halophilus DSM 2266

The model has 1297 reactions, 1154 metabolites and 936 genes. Metabolites by compartment: cytosol 1034, extracellular space 120.
The model file names no subsystems; reactions are grouped by the subsystem or pathway that their identifiers have in BiGG, VMH, KEGG or MetaCyc, so a group may be only a fragment of its pathway.

Subsystems (reactions, genes):
- Reactions with no subsystem: 238, 240
- Exchange and demand reactions: 123, 0
- Glycerophospholipid metabolism: 93, 15
- Transport: 79, 90
- Pyrimidine metabolism: 60, 45
- Purine metabolism: 54, 47
- Transport, Inner Membrane: 43, 58
- Glycine, serine and threonine metabolism: 29, 37
- Fatty acid biosynthesis: 28, 39
- Arginine and proline metabolism: 27, 33
- Valine, leucine and isoleucine degradation: 22, 30
- Glycolysis / Gluconeogenesis: 21, 35
- Porphyrin and chlorophyll metabolism: 21, 14
- Phenylalanine, tyrosine and tryptophan biosynthesis: 19, 21
- Cysteine and methionine metabolism: 18, 22
- Fatty acid elongation: 17, 15
- Pentose phosphate pathway: 17, 16
- Ubiquinone and other terpenoid-quinone biosynthesis: 16, 12
- Alanine, aspartate and glutamate metabolism: 16, 27
- Folate biosynthesis: 13, 10
- Terpenoid backbone biosynthesis: 13, 10
- Amino sugar and nucleotide sugar metabolism: 13, 16
- Nicotinate and nicotinamide metabolism: 12, 14
- Citrate cycle (TCA cycle): 11, 10
- Pantothenate and CoA biosynthesis: 11, 10
- Histidine metabolism: 11, 18
- Glyoxylate and dicarboxylate metabolism: 11, 16
- Galactose metabolism: 11, 14
- Pyruvate metabolism: 10, 15
- Oxidative Phosphorylation: 10, 16
- Propanoate metabolism: 10, 9
- Lysine biosynthesis: 9, 12
- Riboflavin metabolism: 9, 7
- Thiamine metabolism: 9, 10
- Valine, leucine and isoleucine biosynthesis: 9, 7
- Starch and sucrose metabolism: 8, 9
- Peptidoglycan biosynthesis: 7, 6
- Alternate Carbon Metabolism: 7, 6
- Tyrosine metabolism: 7, 7
- One carbon pool by folate: 7, 5
- beta-Alanine metabolism: 5, 13
- Vitamin B6 metabolism: 5, 10
- Inorganic Ion Transport and Metabolism: 5, 12
- Fatty Acid Degradation: 5, 16
- Pentose and glucuronate interconversions: 4, 8
- Transport, extracellular: 4, 5
- Tryptophan metabolism: 4, 4
- Glycerolipid metabolism: 4, 14
- Butanoate metabolism: 4, 14
- Lysine degradation: 3, 11
- Methane metabolism: 3, 6
- Phenylalanine metabolism: 3, 8
- Inositol phosphate metabolism: 3, 2
- Cofactor and Prosthetic Group Biosynthesis: 3, 6
- Fructose and mannose metabolism: 3, 3
- Streptomycin biosynthesis: 3, 6
- Sulfur metabolism: 3, 3
- D-Alanine metabolism: 3, 3
- Citric Acid Cycle: 3, 5
- D-Glutamine and D-glutamate metabolism: 3, 3
- Synthesis and degradation of ketone bodies: 3, 4
- glycerol-3-phosphate to cytochrome bo oxidase electron transfer: 2, 1
- Taurine and hypotaurine metabolism: 2, 2
- Transport, Vacuolar: 2, 1
- Naphthalene degradation: 2, 3
- Carbon fixation in photosynthetic organisms: 2, 3
- Aminobenzoate degradation: 2, 3
- superpathway of chorismate metabolism: 2, 1
- Glutathione metabolism: 2, 7
- adenosylcobalamin biosynthesis II (aerobic): 2, 2
- Nitrogen metabolism: 2, 1
- aerobic respiration I (cytochrome c): 2, 7
- long-chain fatty acid activation: 2, 10
- Benzoate degradation: 1, 2
- S-adenosyl-L-methionine cycle I: 1, 1
- (aminomethyl)phosphonate degradation: 1, 2
- Methionine Metabolism: 1, 1
- Cysteine Metabolism: 1, 2
- Amino acids and related molecules: 1, 1
- Purine and Pyrimidine Biosynthesis: 1, 2
- poly(ribitol phosphate) wall teichoic acid biosynthesis I (B. subtilis): 1, 2
- Cyanoamino acid metabolism: 1, 3
- glycerol degradation I: 1, 2
- Butirosin and neomycin biosynthesis: 1, 1
- Teichoic acid biosynthesis: 1, 2
- superpathway of phospholipid biosynthesis I (bacteria): 1, 2
- Peptidoglycan Metabolism: 1, 2
- Transport, periplasmatic: 1, 1
- Lipoic acid metabolism: 1, 1
- L-idonate degradation: 1, 1
- superoxide radicals degradation: 1, 4
- TCA cycle VII (acetate-producers): 1, 2
- Oxidoreduction of electron transfer metabolites: 1, 1
- rubber biosynthesis: 1, 1
- Alanine and Aspartate Metabolism: 1, 2
- glycerol degradation V: 1, 3
- heterolactic fermentation: 1, 1
- ATP biosynthesis: 1, 6
- Biotin metabolism: 1, 1
- ophiobolin F biosynthesis: 1, 2
- enterobacterial common antigen biosynthesis: 1, 2
- Quinone Biosynthesis: 1, 2
- Selenocompound metabolism: 1, 1
- Phosphonate and phosphinate metabolism: 1, 1
- pyruvate to cytochrome bo oxidase electron transfer: 1, 1
- Methionine and cysteine metabolism: 1, 2
- Valine, leucine, and isoleucine metabolism: 1, 5
- Carbon fixation pathways in prokaryotes: 1, 3
- superpathway of cytosolic glycolysis (plants), pyruvate dehydrogenase and TCA cycle: 1, 3
- Channel-type facilitator: 1, 4
- Styrene degradation: 1, 1
- Biosynthesis of siderophore group nonribosomal peptides: 1, 1
- Nucleotide Metabolism: 1, 1
- arsenic detoxification (mammals): 1, 1
- superpathway of histidine, purine, and pyrimidine biosynthesis: 1, 2
- Transport, Outer Membrane Porin: 1, 4
- sedoheptulose bisphosphate bypass: 1, 2
- superpathway of purine nucleotides de novo biosynthesis II: 1, 1
- Fatty acid activation: 1, 10
- L-lysine biosynthesis I: 1, 0
- trehalose biosynthesis I: 1, 0

Biomass reaction GramPositiveBiomass auto biomass: 41.2914 ATP + 0.00793966 NAD + 0.00793966 NADP + 0.00793966 CoA + 0.00793966 FAD + 0.00793966 Pyridoxal phosphate + 0.00793966 S-Adenosyl-L-methionine + 0.261005 L-Glutamate + 0.00793966 Heme + 0.00793966 Mn2+ + 0.409331 Glycine + 0.00793966 Zn2+ + 0.267561 L-Alanine + 0.0424026 GTP + 0.323695 L-Lysine + 0.148326 L-Aspartate + 0.00793966 GSH + 0.00793966 Sulfate + 0.193398 L-Arginine + 0.0261242 CTP + 0.261005 L-Glutamine + 0.216753 L-Serine + 0.00793966 TPP + 0.00793966 Cu2+ + 0.113498 L-Methionine + 0.0282247 UTP + 0.00793966 Ca2+ + 0.0544956 L-Tryptophan + 0.176189 L-Phenylalanine + 41.257 H+ + 0.11104 L-Tyrosine + 0.056954 L-Cysteine + 0.00793966 Tetrahydrofolate + 0.00793966 Cl- + 0.34746 L-Leucine + 0.0156416 dATP + 0.00793966 Putrescine + 0.0819482 L-Histidine + 0.161028 L-Proline + 0.148326 L-Asparagine + 0.00793966 Co2+ + 0.307716 L-Valine + 0.186842 L-Threonine + 0.00793966 Calomide + 0.00793966 10-Formyltetrahydrofolate + 0.00793966 K+ + 0.00793966 Riboflavin + 0.011234 dGTP + 0.00793966 Mg + 0.00793966 Spermidine + 0.270429 L-Isoleucine + 0.00793966 5-Methyltetrahydrofolate + 0.011234 dCTP + 0.0156416 TTP + 0.00793966 Siroheme + 0.00180606 Bactoprenyl diphosphate + 0.00793966 Fe2+ + 0.00793966 fe3 + 0.00180606 tcam + 0.00793966 ACP + 0.00793966 2-Demethylmenaquinone 8 + 0.00793966 Menaquinone 8 + 0.00858713 phosphatidylethanolamine dioctadecanoyl + 0.00858713 Phosphatidylglycerol dioctadecanoyl + 0.00793966 Ubiquinone-8 + 0.00180606 Peptidoglycan polymer (n subunits) + 0.00180606 glycerol teichoic acid (n=45), linked, unsubstituted + 0.00180606 glycerol teichoic acid (n=45), linked, D-ala substituted + 0.00180606 glycerol teichoic acid (n=45), linked, glucose substituted + 0.00858713 Diisoheptadecanoylphosphatidylethanolamine + 0.00858713 Dianteisoheptadecanoylphosphatidylethanolamine + 0.00858713 Diisoheptadecanoylphosphatidylglycerol + 0.00858713 Dianteisoheptadecanoylphosphatidylglycerol + 0.00180606 Stearoyllipoteichoic acid (n=24), linked, unsubstituted + 0.00180606 Isoheptadecanoyllipoteichoic acid (n=24), linked, unsubstituted + 0.00180606 Anteisoheptadecanoyllipoteichoic acid (n=24), linked, unsubstituted + 0.00180606 Stearoyllipoteichoic acid (n=24), linked, glucose substituted + 0.00180606 Isoheptadecanoyllipoteichoic acid (n=24), linked, glucose substituted + 0.00180606 Anteisoheptadecanoyllipoteichoic acid (n=24), linked, glucose substituted + 0.00180606 Stearoyllipoteichoic acid (n=24), linked, N-acetyl-D-glucosamine + 0.00180606 Isoheptadecanoyllipoteichoic acid (n=24), linked, N-acetyl-D-glucosamine + 0.00180606 Anteisoheptadecanoyllipoteichoic acid (n=24), linked, N-acetyl-D-glucosamine + 0.00180606 Stearoyllipoteichoic acid (n=24), linked, D-alanine substituted + 0.00180606 Isoheptadecanoyllipoteichoic acid (n=24), linked, D-alanine substituted + 0.00180606 Anteisoheptadecanoyllipoteichoic acid (n=24), linked, D-alanine substituted + 0.00858713 Stearoylcardiolipin (B. subtilis) + 0.00858713 Isoheptadecanoylcardiolipin (B. subtilis) + 0.00858713 Anteisoheptadecanoylcardiolipin (B. subtilis) + Protein biosynthesis + DNA replication + RNA transcription => 45.354 H2O + 41.257 ADP + 41.2491 Phosphate + 0.184898 PPi + 0.00793966 Dimethylbenzimidazole + 0.00793966 Cobinamide + Biomass + 0.00793966 apo-ACP + 0.00722423 Peptidoglycan polymer (n-1 subunits)